# Fatty acid metabolism - Chlamydia trachomatis A/HAR-13
KEGG pathway cta01212
Organism: Chlamydia trachomatis A/HAR-13 (Prokaryotes > Bacteria > Chlamydiota > Chlamydia)
The steps and any description are KEGG's general ones. This genome's genes are matched to them by orthology.
Class: Pathway map

## Fatty acid biosynthesis, elongation (module M00083, complete in this genome)
Step 1: Acetyl-[acyl-carrier protein] + Malonyl-[acyl-carrier protein] => Acetoacetyl-[acp]. Acetyl-[acyl-carrier protein] + Malonyl-[acyl-carrier protein] <=> Acetoacetyl-[acp] + CO2 + Acyl-carrier protein (R04355, EC 2.3.1.179). Catalysed by 3-oxoacyl-[acyl-carrier-protein] synthase II: fabF (CTA_0840).
Step 2: Acetoacetyl-[acp] => (3R)-3-Hydroxybutanoyl-[acyl-carrier protein]. (3R)-3-Hydroxybutanoyl-[acyl-carrier protein] + NADP+ <=> Acetoacetyl-[acp] + NADPH + H+ (R04533, EC 1.1.1.100). Catalysed by 3-oxoacyl-[acyl-carrier protein] reductase: fabG (CTA_0259).
Step 3: (3R)-3-Hydroxybutanoyl-[acyl-carrier protein] => But-2-enoyl-[acyl-carrier protein]. (3R)-3-Hydroxybutanoyl-[acyl-carrier protein] <=> But-2-enoyl-[acyl-carrier protein] + H2O (R04428, EC 4.2.1.59). Catalysed by 3-hydroxyacyl-[acyl-carrier-protein] dehydratase: fabZ (CTA_0581).
Step 4: But-2-enoyl-[acyl-carrier protein] => Butyryl-[acp]. Butyryl-[acp] + NAD+ <=> But-2-enoyl-[acyl-carrier protein] + NADH + H+ (R04429, EC 1.3.1.9). Catalysed by enoyl-[acyl-carrier protein] reductase I: fabI (CTA_0110). Alternatively: Butyryl-[acp] + NADP+ <=> But-2-enoyl-[acyl-carrier protein] + NADPH + H+ (R04430, EC 1.3.1.10). Catalysed by enoyl-[acyl-carrier protein] reductase I: fabI.
Step 5: Butyryl-[acp] + Malonyl-[acyl-carrier protein] => 3-Oxohexanoyl-[acp]. Butyryl-[acp] + Malonyl-[acyl-carrier protein] <=> 3-Oxohexanoyl-[acp] + CO2 + Acyl-carrier protein (R04952, EC 2.3.1.179). Catalysed by 3-oxoacyl-[acyl-carrier-protein] synthase II: fabF.
Step 6: 3-Oxohexanoyl-[acp] => (3R)-3-Hydroxyhexanoyl-[acyl-carrier protein]. (3R)-3-Hydroxyhexanoyl-[acyl-carrier protein] + NADP+ <=> 3-Oxohexanoyl-[acp] + NADPH + H+ (R04953, EC 1.1.1.100). Catalysed by 3-oxoacyl-[acyl-carrier protein] reductase: fabG.
Step 7: (3R)-3-Hydroxyhexanoyl-[acyl-carrier protein] => trans-Hex-2-enoyl-[acp]. (3R)-3-Hydroxyhexanoyl-[acyl-carrier protein] <=> trans-Hex-2-enoyl-[acp] + H2O (R04954, EC 4.2.1.59). Catalysed by 3-hydroxyacyl-[acyl-carrier-protein] dehydratase: fabZ.
Step 8: trans-Hex-2-enoyl-[acp] => Hexanoyl-[acp]. Hexanoyl-[acp] + NAD+ <=> trans-Hex-2-enoyl-[acp] + NADH + H+ (R04955, EC 1.3.1.9). Catalysed by enoyl-[acyl-carrier protein] reductase I: fabI. Alternatively: Hexanoyl-[acp] + NADP+ <=> trans-Hex-2-enoyl-[acp] + NADPH + H+ (R04956, EC 1.3.1.10). Catalysed by enoyl-[acyl-carrier protein] reductase I: fabI.
Step 9: Hexanoyl-[acp] + Malonyl-[acyl-carrier protein] => 3-Oxooctanoyl-[acp]. Hexanoyl-[acp] + Malonyl-[acyl-carrier protein] <=> 3-Oxooctanoyl-[acp] + CO2 + Acyl-carrier protein (R04957, EC 2.3.1.179). Catalysed by 3-oxoacyl-[acyl-carrier-protein] synthase II: fabF.
Step 10: 3-Oxooctanoyl-[acp] => (3R)-3-Hydroxyoctanoyl-[acyl-carrier protein]. (3R)-3-Hydroxyoctanoyl-[acyl-carrier protein] + NADP+ <=> 3-Oxooctanoyl-[acp] + NADPH + H+ (R04536, EC 1.1.1.100). Catalysed by 3-oxoacyl-[acyl-carrier protein] reductase: fabG.
Step 11: (3R)-3-Hydroxyoctanoyl-[acyl-carrier protein] => trans-Oct-2-enoyl-[acp]. (3R)-3-Hydroxyoctanoyl-[acyl-carrier protein] <=> trans-Oct-2-enoyl-[acp] + H2O (R04537, EC 4.2.1.59). Catalysed by 3-hydroxyacyl-[acyl-carrier-protein] dehydratase: fabZ.
Step 12: trans-Oct-2-enoyl-[acp] => Octanoyl-[acp]. Octanoyl-[acp] + NAD+ <=> trans-Oct-2-enoyl-[acp] + NADH + H+ (R04958, EC 1.3.1.9). Catalysed by enoyl-[acyl-carrier protein] reductase I: fabI. Alternatively: Octanoyl-[acp] + NADP+ <=> trans-Oct-2-enoyl-[acp] + NADPH + H+ (R04959, EC 1.3.1.10). Catalysed by enoyl-[acyl-carrier protein] reductase I: fabI.
Step 13: Octanoyl-[acp] + Malonyl-[acyl-carrier protein] => 3-Oxodecanoyl-[acp]. Octanoyl-[acp] + Malonyl-[acyl-carrier protein] <=> 3-Oxodecanoyl-[acp] + CO2 + Acyl-carrier protein (R04960, EC 2.3.1.179). Catalysed by 3-oxoacyl-[acyl-carrier-protein] synthase II: fabF.
Step 14: 3-Oxodecanoyl-[acp] => (3R)-3-Hydroxydecanoyl-[acyl-carrier protein]. (3R)-3-Hydroxydecanoyl-[acyl-carrier protein] + NADP+ <=> 3-Oxodecanoyl-[acp] + NADPH (R04534, EC 1.1.1.100). Catalysed by 3-oxoacyl-[acyl-carrier protein] reductase: fabG.
Step 15: (3R)-3-Hydroxydecanoyl-[acyl-carrier protein] => trans-Dec-2-enoyl-[acp]. (3R)-3-Hydroxydecanoyl-[acyl-carrier protein] <=> trans-Dec-2-enoyl-[acp] + H2O (R04535, EC 4.2.1.59). Catalysed by 3-hydroxyacyl-[acyl-carrier-protein] dehydratase: fabZ.
Step 16: trans-Dec-2-enoyl-[acp] => Decanoyl-[acp]. Decanoyl-[acp] + NAD+ <=> trans-Dec-2-enoyl-[acp] + NADH + H+ (R04961, EC 1.3.1.9). Catalysed by enoyl-[acyl-carrier protein] reductase I: fabI. Alternatively: Decanoyl-[acp] + NADP+ <=> trans-Dec-2-enoyl-[acp] + NADPH + H+ (R04962, EC 1.3.1.10). Catalysed by enoyl-[acyl-carrier protein] reductase I: fabI.
Step 17: Decanoyl-[acp] + Malonyl-[acyl-carrier protein] => 3-Oxododecanoyl-[acp]. Decanoyl-[acp] + Malonyl-[acyl-carrier protein] <=> 3-Oxododecanoyl-[acp] + CO2 + Acyl-carrier protein (R04963, EC 2.3.1.179). Catalysed by 3-oxoacyl-[acyl-carrier-protein] synthase II: fabF.
Step 18: 3-Oxododecanoyl-[acp] => (3R)-3-Hydroxydodecanoyl-[acyl-carrier protein]. (3R)-3-Hydroxydodecanoyl-[acyl-carrier protein] + NADP+ <=> 3-Oxododecanoyl-[acp] + NADPH + H+ (R04964, EC 1.1.1.100). Catalysed by 3-oxoacyl-[acyl-carrier protein] reductase: fabG.
Step 19: (3R)-3-Hydroxydodecanoyl-[acyl-carrier protein] => trans-Dodec-2-enoyl-[acp]. (3R)-3-Hydroxydodecanoyl-[acyl-carrier protein] <=> trans-Dodec-2-enoyl-[acp] + H2O (R04965, EC 4.2.1.59). Catalysed by 3-hydroxyacyl-[acyl-carrier-protein] dehydratase: fabZ.
Step 20: trans-Dodec-2-enoyl-[acp] => Dodecanoyl-[acyl-carrier protein]. Dodecanoyl-[acyl-carrier protein] + NAD+ <=> trans-Dodec-2-enoyl-[acp] + NADH + H+ (R04724, EC 1.3.1.9). Catalysed by enoyl-[acyl-carrier protein] reductase I: fabI. Alternatively: Dodecanoyl-[acyl-carrier protein] + NADP+ <=> trans-Dodec-2-enoyl-[acp] + NADPH + H+ (R04725, EC 1.3.1.10). Catalysed by enoyl-[acyl-carrier protein] reductase I: fabI.
Step 21: Dodecanoyl-[acyl-carrier protein] + Malonyl-[acyl-carrier protein] => 3-Oxotetradecanoyl-[acp]. Dodecanoyl-[acyl-carrier protein] + Malonyl-[acyl-carrier protein] <=> 3-Oxotetradecanoyl-[acp] + CO2 + Acyl-carrier protein (R04726, EC 2.3.1.179). Catalysed by 3-oxoacyl-[acyl-carrier-protein] synthase II: fabF.
Step 22: 3-Oxotetradecanoyl-[acp] => (3R)-3-Hydroxytetradecanoyl-[acyl-carrier protein]. (3R)-3-Hydroxytetradecanoyl-[acyl-carrier protein] + NADP+ <=> 3-Oxotetradecanoyl-[acp] + NADPH + H+ (R04566, EC 1.1.1.100). Catalysed by 3-oxoacyl-[acyl-carrier protein] reductase: fabG.
Step 23: (3R)-3-Hydroxytetradecanoyl-[acyl-carrier protein] => trans-Tetradec-2-enoyl-[acp]. (3R)-3-Hydroxytetradecanoyl-[acyl-carrier protein] <=> trans-Tetradec-2-enoyl-[acp] + H2O (R04568, EC 4.2.1.59). Catalysed by 3-hydroxyacyl-[acyl-carrier-protein] dehydratase: fabZ.
Step 24: trans-Tetradec-2-enoyl-[acp] => Tetradecanoyl-[acp]. Tetradecanoyl-[acp] + NAD+ <=> trans-Tetradec-2-enoyl-[acp] + NADH + H+ (R04966, EC 1.3.1.9). Catalysed by enoyl-[acyl-carrier protein] reductase I: fabI. Alternatively: Tetradecanoyl-[acp] + NADP+ <=> trans-Tetradec-2-enoyl-[acp] + NADPH + H+ (R04967, EC 1.3.1.10). Catalysed by enoyl-[acyl-carrier protein] reductase I: fabI.
Step 25: Tetradecanoyl-[acp] + Malonyl-[acyl-carrier protein] => 3-Oxohexadecanoyl-[acp]. Tetradecanoyl-[acp] + Malonyl-[acyl-carrier protein] <=> 3-Oxohexadecanoyl-[acp] + CO2 + Acyl-carrier protein (R04968, EC 2.3.1.179). Catalysed by 3-oxoacyl-[acyl-carrier-protein] synthase II: fabF.
Step 26: 3-Oxohexadecanoyl-[acp] => (3R)-3-Hydroxypalmitoyl-[acyl-carrier protein]. (3R)-3-Hydroxypalmitoyl-[acyl-carrier protein] + NADP+ <=> 3-Oxohexadecanoyl-[acp] + NADPH + H+ (R04543, EC 1.1.1.100). Catalysed by 3-oxoacyl-[acyl-carrier protein] reductase: fabG.
Step 27: (3R)-3-Hydroxypalmitoyl-[acyl-carrier protein] => trans-Hexadec-2-enoyl-[acp]. (3R)-3-Hydroxypalmitoyl-[acyl-carrier protein] <=> trans-Hexadec-2-enoyl-[acp] + H2O (R04544, EC 4.2.1.59). Catalysed by 3-hydroxyacyl-[acyl-carrier-protein] dehydratase: fabZ.
Step 28: trans-Hexadec-2-enoyl-[acp] => Hexadecanoyl-[acp]. Hexadecanoyl-[acp] + NAD+ <=> trans-Hexadec-2-enoyl-[acp] + NADH + H+ (R04969, EC 1.3.1.9). Catalysed by enoyl-[acyl-carrier protein] reductase I: fabI. Alternatively: Hexadecanoyl-[acp] + NADP+ <=> trans-Hexadec-2-enoyl-[acp] + NADPH + H+ (R04970, EC 1.3.1.10). Catalysed by enoyl-[acyl-carrier protein] reductase I: fabI.

## Fatty acid biosynthesis, initiation (module M00082, complete in this genome)
Step 1: Acetyl-CoA => Malonyl-CoA. ATP + Acetyl-CoA + HCO3- <=> ADP + Orthophosphate + Malonyl-CoA (R00742, EC 6.4.1.2). Catalysed by acetyl-CoA carboxylase, biotin carboxylase subunit: accC (CTA_0131); acetyl-CoA carboxylase carboxyl transferase subunit alpha: accA (CTA_0287); acetyl-CoA carboxylase carboxyl transferase subunit beta: accD (CTA_0315); acetyl-CoA carboxylase biotin carboxyl carrier protein: accB (CTA_0130).
Step 2: Malonyl-CoA => Malonyl-[acyl-carrier protein]. Malonyl-CoA + Acyl-carrier protein <=> CoA + Malonyl-[acyl-carrier protein] (R01626, EC 2.3.1.39). Catalysed by [acyl-carrier-protein] S-malonyltransferase: fabD (CTA_0260).
Step 3: From the substrate of step 1: Acetyl-CoA => Acetyl-[acyl-carrier protein]. Reaction R01624. No gene is listed for this step.
Step 4: Acetyl-[acyl-carrier protein] + Malonyl-[acyl-carrier protein] => Acetoacetyl-[acp]. Reaction R04355 (fabF), as in step 1 of module M00083.
Alternative to steps 3-4: Acetyl-CoA + Malonyl-[acyl-carrier protein] => Acetoacetyl-[acp]. Acetyl-CoA + Malonyl-[acyl-carrier protein] <=> Acetoacetyl-[acp] + CoA + CO2 (R10707, EC 2.3.1.180). Catalysed by 3-oxoacyl-[acyl-carrier-protein] synthase III: fabH (CTA_0261).

## Further reactions
Hexadecanoyl-[acp] => 3-Oxostearoyl-[acp]. Hexadecanoyl-[acp] + Malonyl-[acyl-carrier protein] <=> 3-Oxostearoyl-[acp] + Acyl-carrier protein + CO2 (R07762, EC 2.3.1.179). Catalysed by 3-oxoacyl-[acyl-carrier-protein] synthase II: fabF.
3-Oxostearoyl-[acp] => (3R)-3-Hydroxyoctadecanoyl-[acyl-carrier protein]. 3-Oxostearoyl-[acp] + NADPH + H+ <=> (3R)-3-Hydroxyoctadecanoyl-[acyl-carrier protein] + NADP+ (R07763, EC 1.1.1.100). Catalysed by 3-oxoacyl-[acyl-carrier protein] reductase: fabG.
(3R)-3-Hydroxyoctadecanoyl-[acyl-carrier protein] => (2E)-Octadecenoyl-[acp]. (3R)-3-Hydroxyoctadecanoyl-[acyl-carrier protein] <=> (2E)-Octadecenoyl-[acp] + H2O (R07764, EC 2.3.1.-, 4.2.1.-). Catalysed by 3-hydroxyacyl-[acyl-carrier-protein] dehydratase: fabZ.
(2E)-Octadecenoyl-[acp] => Octadecanoyl-[acyl-carrier protein]. (2E)-Octadecenoyl-[acp] + NADH + H+ <=> Octadecanoyl-[acyl-carrier protein] + NAD+ (R07765, EC 1.3.1.9). Catalysed by enoyl-[acyl-carrier protein] reductase I: fabI.

## Modules complete in this genome
Fatty acid biosynthesis, initiation (M00082)
Fatty acid biosynthesis, elongation (M00083)
